# Histidine metabolism - Chryseobacterium sp.
KEGG pathway chra00340
Organism: Chryseobacterium sp. (Prokaryotes > Bacteria > Bacteroidota > Chryseobacterium)
Genes are placed on KEGG's reference pathway by orthology. The organism may not use every step.
Only part of this genome's gene assignments is listed here.
Class: Metabolism > Amino acid metabolism

## Histidine degradation, histidine => N-formiminoglutamate => glutamate (module M00045, complete in this genome)
1. L-Histidine => Urocanate. L-Histidine <=> Urocanate + Ammonia (R01168, EC 4.3.1.3). Catalysed by histidine ammonia-lyase: hutH (F7R58_02670), F7R58_11620.
2. Urocanate => 4-Imidazolone-5-propanoate. 4-Imidazolone-5-propanoate <=> Urocanate + H2O (R02914, EC 4.2.1.49). Catalysed by urocanate hydratase: F7R58_05450.
3. 4-Imidazolone-5-propanoate => N-Formimino-L-glutamate. 4-Imidazolone-5-propanoate + H2O <=> N-Formimino-L-glutamate (R02288, EC 3.5.2.7). Catalysed by imidazolonepropionase: F7R58_10665.
4. N-Formimino-L-glutamate => N-Formyl-L-glutamate. Reaction R02286.
5. N-Formyl-L-glutamate => L-Glutamate. Reaction R00525.
- Alternative to steps 4-5: N-Formimino-L-glutamate => L-Glutamate. N-Formimino-L-glutamate + H2O <=> L-Glutamate + Formamide (R02285, EC 3.5.3.8). Catalysed by formiminoglutamase: hutG (F7R58_10660).

## Further reactions
- N-(5'-Phospho-D-1'-ribulosylformimino)-5-amino-1-(5''-phospho-D-ribosyl)-4-imidazolecarboxamide => D-erythro-1-(Imidazol-4-yl)glycerol 3-phosphate. N-(5'-Phospho-D-1'-ribulosylformimino)-5-amino-1-(5''-phospho-D-ribosyl)-4-imidazolecarboxamide + L-Glutamine <=> D-erythro-1-(Imidazol-4-yl)glycerol 3-phosphate + 1-(5'-Phosphoribosyl)-5-amino-4-imidazolecarboxamide + L-Glutamate (R04558, EC 4.3.2.10). Catalysed by imidazole glycerol-phosphate synthase subunit HisF: F7R58_09155; imidazole glycerol-phosphate synthase subunit HisH: hisH (F7R58_09160).
- Imidazole-4-acetaldehyde => Imidazole-4-acetate. Imidazole-4-acetaldehyde + NAD+ + H2O <=> Imidazole-4-acetate + NADH + H+ (R04065, EC 1.2.1.3). Catalysed by aldehyde dehydrogenase (NAD+): F7R58_06305.

## Modules complete in this genome
- Histidine degradation, histidine => N-formiminoglutamate => glutamate (M00045)
